Biosynthesis of nucleotide sugars - Mycobacterium tuberculosis variant bovis BCG Pasteur 1173P2
KEGG pathway mbb01250
Organism: Mycobacterium tuberculosis variant bovis BCG Pasteur 1173P2 (Prokaryotes > Bacteria > Actinomycetota > Mycobacterium)
The steps and any description are KEGG's general ones. This genome's genes are matched to them by orthology.
Class: Pathway map

[UDP-MurNAc biosynthesis, Fru-6P => UDP-MurNAc (module M00995, complete in this genome)]
1) D-Fructose 6-phosphate => D-Glucosamine 6-phosphate. L-Glutamine + D-Fructose 6-phosphate <=> L-Glutamate + D-Glucosamine 6-phosphate (R00768, EC 2.6.1.16). Catalysed by glutamine---fructose-6-phosphate transaminase (isomerizing): glmS (BCG_3502c).
2) D-Glucosamine 6-phosphate => alpha-D-Glucosamine 1-phosphate. alpha-D-Glucosamine 1-phosphate <=> D-Glucosamine 6-phosphate (R02060, EC 5.4.2.10). Catalysed by phosphoglucosamine mutase: mrsA (BCG_3507c).
3) alpha-D-Glucosamine 1-phosphate => N-Acetyl-alpha-D-glucosamine 1-phosphate. Acetyl-CoA + alpha-D-Glucosamine 1-phosphate <=> CoA + N-Acetyl-alpha-D-glucosamine 1-phosphate (R05332, EC 2.3.1.157). Catalysed by bifunctional UDP-N-acetylglucosamine pyrophosphorylase / glucosamine-1-phosphate N-acetyltransferase: glmU (BCG_1075c).
4) N-Acetyl-alpha-D-glucosamine 1-phosphate => UDP-N-acetyl-alpha-D-glucosamine. UTP + N-Acetyl-alpha-D-glucosamine 1-phosphate <=> Diphosphate + UDP-N-acetyl-alpha-D-glucosamine (R00416, EC 2.7.7.23). Catalysed by bifunctional UDP-N-acetylglucosamine pyrophosphorylase / glucosamine-1-phosphate N-acetyltransferase: glmU.
5) UDP-N-acetyl-alpha-D-glucosamine => UDP-N-acetyl-3-(1-carboxyvinyl)-D-glucosamine. Phosphoenolpyruvate + UDP-N-acetyl-alpha-D-glucosamine <=> UDP-N-acetyl-3-(1-carboxyvinyl)-D-glucosamine + Orthophosphate (R00660, EC 2.5.1.7). Catalysed by UDP-N-acetylglucosamine 1-carboxyvinyltransferase: murA (BCG_1376).
6) UDP-N-acetyl-3-(1-carboxyvinyl)-D-glucosamine => UDP-N-acetylmuramate. UDP-N-acetylmuramate + NAD+ <=> UDP-N-acetyl-3-(1-carboxyvinyl)-D-glucosamine + NADH + H+ (R03191, EC 1.3.1.98). Catalysed by UDP-N-acetylmuramate dehydrogenase: murB (BCG_0523). Alternatively: UDP-N-acetylmuramate + NADP+ <=> UDP-N-acetyl-3-(1-carboxyvinyl)-D-glucosamine + NADPH + H+ (R03192, EC 1.3.1.98). Catalysed by UDP-N-acetylmuramate dehydrogenase: murB.

[UDP-Glc biosynthesis, Glc => UDP-Glc (module M00549, complete in this genome)]
1) alpha-D-Glucose => alpha-D-Glucose 6-phosphate. ATP + alpha-D-Glucose <=> ADP + alpha-D-Glucose 6-phosphate (R01786, EC 2.7.1.2). Catalysed by glucokinase: BCG_0699. Alternatively: Polyphosphate + alpha-D-Glucose <=> Polyphosphate + alpha-D-Glucose 6-phosphate (R02189, EC 2.7.1.63). Catalysed by polyphosphate glucokinase: ppgK (BCG_2715).
2) alpha-D-Glucose 6-phosphate => D-Glucose 1-phosphate. D-Glucose 1-phosphate <=> alpha-D-Glucose 6-phosphate (R00959, EC 5.4.2.2). Catalysed by phosphoglucomutase: pgmA (BCG_3093c).
3) D-Glucose 1-phosphate => UDP-glucose. UTP + D-Glucose 1-phosphate <=> Diphosphate + UDP-glucose (R00289, EC 2.7.7.9). Catalysed by UTP--glucose-1-phosphate uridylyltransferase: galU (BCG_1048).

[dTDP-L-Rha biosynthesis, Glc-1P => dTDP-L-Rha (module M00793, complete in this genome)]
1) D-Glucose 1-phosphate => dTDP-glucose. dTTP + D-Glucose 1-phosphate <=> Diphosphate + dTDP-glucose (R02328, EC 2.7.7.24). Catalysed by glucose-1-phosphate thymidylyltransferase: rmlA (BCG_0373).
2) dTDP-glucose => dTDP-4-oxo-6-deoxy-D-glucose. dTDP-glucose <=> dTDP-4-oxo-6-deoxy-D-glucose + H2O (R06513, EC 4.2.1.46). Catalysed by dTDP-glucose 4,6-dehydratase: rmlB1 (BCG_3529), rfbB (BCG_3846).
3) dTDP-4-oxo-6-deoxy-D-glucose <=> dTDP-4-dehydro-beta-L-rhamnose (R06514, EC 5.1.3.13). Catalysed by dTDP-4-dehydrorhamnose 3,5-epimerase: rmlC (BCG_3530).
4) dTDP-4-dehydro-beta-L-rhamnose => dTDP-L-rhamnose. dTDP-L-rhamnose + NADP+ <=> dTDP-4-dehydro-beta-L-rhamnose + NADPH + H+ (R02777, EC 1.1.1.133). Catalysed by dTDP-4-dehydrorhamnose reductase: rmld (BCG_3295c).

[GDP-Man biosynthesis, Fru-6P => GDP-Man (module M01000, complete in this genome)]
1) D-Fructose 6-phosphate <=> D-Mannose 6-phosphate. D-Mannose 6-phosphate <=> D-Fructose 6-phosphate (R00772, EC 5.3.1.8). Catalysed by mannose-6-phosphate isomerase: manA (BCG_3284c).
2) D-Mannose 6-phosphate <=> D-Mannose 1-phosphate (R01818, EC 5.4.2.8). Catalysed by phosphomannomutase: manB (BCG_3286c), pmmB (BCG_3373).
3) D-Mannose 1-phosphate => GDP-mannose. GTP + D-Mannose 1-phosphate <=> Diphosphate + GDP-mannose (R00885, EC 2.7.7.13). Catalysed by mannose-1-phosphate guanylyltransferase: manC (BCG_3293c).

[UDP-Gal biosynthesis, Gal => UDP-Gal (module M00554, complete in this genome)]
1) alpha-D-Galactose => alpha-D-Galactose 1-phosphate. ATP + alpha-D-Galactose <=> ADP + alpha-D-Galactose 1-phosphate (R01092, EC 2.7.1.6). Catalysed by galactokinase: galK (BCG_0666).
2) alpha-D-Galactose 1-phosphate => UDP-alpha-D-galactose. UDP-glucose + alpha-D-Galactose 1-phosphate <=> D-Glucose 1-phosphate + UDP-alpha-D-galactose (R00955, EC 2.7.7.12). Catalysed by UDPglucose--hexose-1-phosphate uridylyltransferase: galT (BCG_0665).

[UDP-Galf biosynthesis, UDP-Glc => UDP-Galf (module M01004, complete in this genome)]
1) UDP-glucose <=> UDP-alpha-D-galactose (R00291, EC 5.1.3.2). Catalysed by UDP-glucose 4-epimerase: galE2 (BCG_0544), galE1 (BCG_3692c).
2) UDP-alpha-D-galactose <=> UDP-alpha-D-galactofuranose (R00505, EC 5.4.99.9). Catalysed by UDP-galactopyranose mutase: glf (BCG_3871c).

[GDP-DDmanHep biosynthesis, sedoheptulose-7P => GDP-DDmanHep (module M01028, partly present)]
1) Sedoheptulose 7-phosphate <=> D-glycero-alpha-D-manno-Heptose 7-phosphate (R09769, EC 5.3.1.28). Catalysed by D-sedoheptulose 7-phosphate isomerase: gmhA (BCG_0146).
2) D-glycero-alpha-D-manno-Heptose 7-phosphate => D-glycero-alpha-D-manno-Heptose 1,7-bisphosphate. D-glycero-alpha-D-manno-Heptose 7-phosphate + ATP <=> D-glycero-alpha-D-manno-Heptose 1,7-bisphosphate + ADP (R09770, EC 2.7.1.168). Catalysed by D-glycero-alpha-D-manno-heptose-7-phosphate kinase: BCG_0149.
3) D-glycero-alpha-D-manno-Heptose 1,7-bisphosphate => D-glycero-alpha-D-manno-Heptose 1-phosphate. D-glycero-alpha-D-manno-Heptose 1,7-bisphosphate + H2O <=> D-glycero-alpha-D-manno-Heptose 1-phosphate + Orthophosphate (R09771, EC 3.1.3.83). Catalysed by D-glycero-D-manno-heptose 1,7-bisphosphate phosphatase: BCG_0147.
4) D-glycero-alpha-D-manno-Heptose 1-phosphate => GDP-D-glycero-alpha-D-manno-heptose. Reaction R09772. No gene is listed for this step.

[GDP-D-Rha biosynthesis, GDP-Man => GDP-D-Rha (module M01018, partly present)]
1) GDP-mannose => GDP-4-dehydro-6-deoxy-D-mannose. Reaction R00888. No gene is listed for this step.
2) GDP-4-dehydro-6-deoxy-D-mannose => GDP-6-deoxy-D-mannose. GDP-6-deoxy-D-mannose + NAD+ <=> GDP-4-dehydro-6-deoxy-D-mannose + NADH + H+ (R03397, EC 1.1.1.281). Catalysed by GDP-4-dehydro-6-deoxy-D-mannose reductase: gca (BCG_0145). Alternatively: GDP-6-deoxy-D-mannose + NADP+ <=> GDP-4-dehydro-6-deoxy-D-mannose + NADPH + H+ (R03399, EC 1.1.1.281). Catalysed by GDP-4-dehydro-6-deoxy-D-mannose reductase: gca.

[Further reactions]
* Sedoheptulose 7-phosphate <=> D-glycero-beta-D-manno-Heptose 7-phosphate (R05645, EC 5.3.1.28). Catalysed by D-sedoheptulose 7-phosphate isomerase: gmhA.
* D-glycero-beta-D-manno-Heptose 1,7-bisphosphate => D-glycero-beta-D-manno-Heptose 1-phosphate. D-glycero-beta-D-manno-Heptose 1,7-bisphosphate + H2O <=> D-glycero-beta-D-manno-Heptose 1-phosphate + Orthophosphate (R05647, EC 3.1.3.82). Catalysed by D-glycero-D-manno-heptose 1,7-bisphosphate phosphatase: BCG_0147.
* dTDP-4-oxo-6-deoxy-D-glucose => dTDP-4-amino-4,6-dideoxy-D-galactose. dTDP-4-amino-4,6-dideoxy-D-galactose + 2-Oxoglutarate <=> dTDP-4-oxo-6-deoxy-D-glucose + L-Glutamate (R04438, EC 2.6.1.59). Catalysed by dTDP-4-amino-4,6-dideoxygalactose transaminase: BCG_1567c.
* UDP-glucose => UDP-glucuronate. UDP-glucose + H2O + 2 NAD+ <=> UDP-glucuronate + 2 NADH + 2 H+ (R00286, EC 1.1.1.22). Catalysed by UDPglucose 6-dehydrogenase: udgA (BCG_0362).
* D-Glucose 1-phosphate => ADP-glucose. ATP + D-Glucose 1-phosphate <=> Diphosphate + ADP-glucose (R00948, EC 2.7.7.27). Catalysed by glucose-1-phosphate adenylyltransferase: glgC (BCG_1273).
* dTDP-6-deoxy-beta-L-talose <=> dTDP-L-rhamnose (R10279, EC 5.1.3.25). Catalysed by dTDP-L-rhamnose 4-epimerase: galE3 (BCG_0580).
* alpha-D-Glucose 6-phosphate <=> D-Fructose 6-phosphate (R13199, EC 5.3.1.9). Catalysed by glucose-6-phosphate isomerase: pgi (BCG_1000c).
* UDP-L-arabinose <=> UDP-L-arabinofuranose (R09009, EC 5.4.99.9). Catalysed by UDP-galactopyranose mutase: glf.

[Modules complete in this genome]
* UDP-Glc biosynthesis, Glc => UDP-Glc (M00549)
* UDP-Gal biosynthesis, Gal => UDP-Gal (M00554)
* dTDP-L-Rha biosynthesis, Glc-1P => dTDP-L-Rha (M00793)
* UDP-GlcNAc biosynthesis, prokaryotes, Fru-6P => UDP-GlcNAc (M00909)
* UDP-MurNAc biosynthesis, Fru-6P => UDP-MurNAc (M00995)
* UDP-Galf biosynthesis, UDP-Glc => UDP-Galf (M01004)
* GDP-Man biosynthesis, Fru-6P => GDP-Man (M01000)
